Metabolic pathways - Arcobacter iocasae (part 3 of 4)
KEGG pathway aie01100
Organism: Arcobacter iocasae (Prokaryotes > Bacteria > Campylobacterota > Arcobacter)
Projected from a reference pathway through KEGG orthologs, so not all of it need apply to this organism.
Only part of this genome's gene assignments is listed here.

Lipoic acid biosynthesis, plants and bacteria, octanoyl-ACP => dihydrolipoyl-E2/H (module M00881, partly present)
Step 4: [Glycine cleavage system H]-N6-octanoyl-L-lysine <=> Dihydrolipoylprotein. [Glycine cleavage system H]-N6-octanoyl-L-lysine + [Fe-S] cluster scaffold protein carrying a [4Fe-4S]2+ cluster + 2 S-Adenosyl-L-methionine + 2 Reduced [2Fe-2S] ferredoxin + 8 H+ <=> Dihydrolipoylprotein + [Fe-S] cluster scaffold protein + 2 Hydrogen sulfide + 4 Fe2+ + 2 L-Methionine + 2 5'-Deoxyadenosine + 2 Oxidized [2Fe-2S] ferredoxin (R12424, EC 2.8.1.8). Catalysed by lipoyl synthase: lipA.

GDP-DDmanHep biosynthesis, sedoheptulose-7P => GDP-DDmanHep (module M01028, partly present)
Step 1: Sedoheptulose 7-phosphate <=> D-glycero-alpha-D-manno-Heptose 7-phosphate (R09769, EC 5.3.1.28). Catalysed by D-sedoheptulose 7-phosphate isomerase: gmhA.
Step 2: D-glycero-alpha-D-manno-Heptose 7-phosphate <=> D-glycero-alpha-D-manno-Heptose 1,7-bisphosphate. Reaction R09770.
Step 3: D-glycero-alpha-D-manno-Heptose 1,7-bisphosphate <=> D-glycero-alpha-D-manno-Heptose 1-phosphate. D-glycero-alpha-D-manno-Heptose 1,7-bisphosphate + H2O <=> D-glycero-alpha-D-manno-Heptose 1-phosphate + Orthophosphate (R09771, EC 3.1.3.83). Catalysed by D-glycero-D-manno-heptose 1,7-bisphosphate phosphatase: gmhB.
Step 4: D-glycero-alpha-D-manno-Heptose 1-phosphate <=> GDP-D-glycero-alpha-D-manno-heptose. Reaction R09772.

Further reactions
- 3-Oxohexanoyl-CoA <=> Butanoyl-CoA + Acetyl-CoA. Acetyl-CoA + Butanoyl-CoA <=> CoA + 3-Oxohexanoyl-CoA (R01177, EC 2.3.1.9). Catalysed by acetyl-CoA C-acetyltransferase: LXN10_04280.
- Acetoacetyl-CoA <=> Acetyl-CoA. 2 Acetyl-CoA <=> CoA + Acetoacetyl-CoA (R00238, EC 2.3.1.9). Catalysed by acetyl-CoA C-acetyltransferase: LXN10_04280.
- Acetyl-CoA <=> Malonyl-CoA. ATP + Acetyl-CoA + HCO3- <=> ADP + Orthophosphate + Malonyl-CoA (R00742, EC 6.4.1.2). Catalysed by acetyl-CoA carboxylase carboxyl transferase subunit beta: accD (LXN10_09975); acetyl-CoA carboxylase biotin carboxyl carrier protein: accB (LXN10_07290).
- L-erythro-3-Methylmalyl-CoA <=> 2-Methylfumaryl-CoA. L-erythro-3-Methylmalyl-CoA <=> 2-Methylfumaryl-CoA + H2O (R05076, EC 4.2.1.148). Catalysed by 2-methylfumaryl-CoA hydratase: LXN10_05865.
- 4-Hydroxy-2-oxopentanoate <=> Pyruvate + Acetaldehyde. Acetaldehyde + Pyruvate <=> 4-Hydroxy-2-oxopentanoate (R00750, EC 4.1.3.39). Catalysed by 4-hydroxy 2-oxovalerate aldolase: LXN10_11290.
- 2-Oxoglutarate + Acetyl-CoA <=> (R)-2-Hydroxybutane-1,2,4-tricarboxylate. Acetyl-CoA + H2O + 2-Oxoglutarate <=> (R)-2-Hydroxybutane-1,2,4-tricarboxylate + CoA (R00271, EC 2.3.3.14). Catalysed by homocitrate synthase NifV: nifV (LXN10_07065).
- 2-Oxoglutarate <=> L-Glutamate. L-Glutamate + NADP+ + H2O <=> 2-Oxoglutarate + Ammonia + NADPH + H+ (R00248, EC 1.4.1.13). Catalysed by glutamate synthase (NADPH) large chain: gltB (LXN10_01955).
- L-Glutamate <=> L-threo-3-Methylaspartate. L-threo-3-Methylaspartate <=> L-Glutamate (R00262, EC 5.4.99.1). Catalysed by methylaspartate mutase epsilon subunit: LXN10_00160.
- D-Erythrose 4-phosphate + Glycerone phosphate <=> Sedoheptulose 1,7-bisphosphate. Sedoheptulose 1,7-bisphosphate <=> Glycerone phosphate + D-Erythrose 4-phosphate (R01829, EC 4.1.2.13). Catalysed by fructose-bisphosphate aldolase, class II: fbaA.
- 6-(Hydroxymethyl)-7,8-dihydropterin <=> 6-Hydroxymethyl-7,8-dihydropterin diphosphate. ATP + 6-(Hydroxymethyl)-7,8-dihydropterin <=> AMP + 6-Hydroxymethyl-7,8-dihydropterin diphosphate (R03503, EC 2.7.6.3). Catalysed by 2-amino-4-hydroxy-6-hydroxymethyldihydropteridine diphosphokinase: folK (LXN10_10315).
- 6-(Hydroxymethyl)-7,8-dihydropterin <=> Dihydropteroate. 6-(Hydroxymethyl)-7,8-dihydropterin + 4-Aminobenzoate <=> Dihydropteroate + H2O (R03066, EC 2.5.1.15). Catalysed by dihydropteroate synthase: folP (LXN10_15055).
- 6-Hydroxymethyl-7,8-dihydropterin diphosphate <=> Dihydropteroate. 6-Hydroxymethyl-7,8-dihydropterin diphosphate + 4-Aminobenzoate <=> Diphosphate + Dihydropteroate (R03067, EC 2.5.1.15). Catalysed by dihydropteroate synthase: folP.
- Dihydropteroate <=> Dihydrofolate. ATP + Dihydropteroate + L-Glutamate <=> ADP + Orthophosphate + Dihydrofolate (R02237, EC 6.3.2.12, 6.3.2.17). Catalysed by dihydrofolate synthase / folylpolyglutamate synthase: LXN10_09765.
- L-Methionine <=> S-Adenosyl-L-methionine. Orthophosphate + Diphosphate + S-Adenosyl-L-methionine <=> ATP + L-Methionine + H2O (R00177, EC 2.5.1.6). Catalysed by S-adenosylmethionine synthetase: metK (LXN10_09970).
- Uroporphyrinogen III <=> Precorrin 2. 2 S-Adenosyl-L-methionine + Uroporphyrinogen III <=> 2 S-Adenosyl-L-homocysteine + Precorrin 2 (R03194, EC 2.1.1.107). Catalysed by uroporphyrin-III C-methyltransferase: cobA (LXN10_09480).
- Cobalt-sirohydrochlorin <=> Cobalt-factor III. Cobalt-sirohydrochlorin + S-Adenosyl-L-methionine <=> Cobalt-factor III + S-Adenosyl-L-homocysteine (R05808, EC 2.1.1.151). Catalysed by precorrin-2/cobalt-factor-2 C20-methyltransferase: LXN10_01615.
- Cobalt-factor III <=> Cobalt-precorrin 4. S-Adenosyl-L-methionine + Cobalt-factor III + Reduced acceptor <=> S-Adenosyl-L-homocysteine + Cobalt-precorrin 4 + Acceptor (R11580, EC 2.1.1.272). Catalysed by precorrin-3B C17-methyltransferase / cobalt-factor III methyltransferase: LXN10_01580.
- Cobalt-precorrin 4 <=> Cobalt-precorrin 5A. Cobalt-precorrin 4 + S-Adenosyl-L-methionine <=> Cobalt-precorrin 5A + S-Adenosyl-L-homocysteine (R05810, EC 2.1.1.271). Catalysed by precorrin-4/cobalt-precorrin-4 C11-methyltransferase: cobM (LXN10_01590).
- Cobalt-precorrin 5A <=> Cobalt-precorrin 5B. Cobalt-precorrin 5A + H2O <=> Cobalt-precorrin 5B + Acetaldehyde (R07772, EC 3.7.1.12). Catalysed by cobalt-precorrin 5A hydrolase: LXN10_01585.
- Cobalt-precorrin 5B <=> Cobalt-precorrin 6. Cobalt-precorrin 5B + S-Adenosyl-L-methionine <=> Cobalt-precorrin 6 + S-Adenosyl-L-homocysteine (R07773, EC 2.1.1.195). Catalysed by cobalt-precorrin-5B (C1)-methyltransferase: cbiD (LXN10_01600).
- Cobalt-dihydro-precorrin 6 <=> Cobalt-precorrin 7. Cobalt-dihydro-precorrin 6 + S-Adenosyl-L-methionine <=> Cobalt-precorrin 7 + S-Adenosyl-L-homocysteine + CO2 (R07774, EC 2.1.1.196). Catalysed by precorrin-6B C5,15-methyltransferase / cobalt-precorrin-6B C5,C15-methyltransferase: cbiT (LXN10_01595).
- Cobalt-precorrin 7 <=> Cobalt-precorrin 8. Cobalt-precorrin 7 + S-Adenosyl-L-methionine <=> Cobalt-precorrin 8 + S-Adenosyl-L-homocysteine (R07775, EC 2.1.1.289). Catalysed by precorrin-6B C5,15-methyltransferase / cobalt-precorrin-6B C5,C15-methyltransferase: cbiT.
- Phosphoenolpyruvate <=> Pyruvate. ATP + Pyruvate <=> ADP + Phosphoenolpyruvate (R00200, EC 2.7.1.40). Catalysed by pyruvate kinase: pyk (LXN10_04750).
- CTP + D-Ribitol 5-phosphate <=> CDP-ribitol. CTP + D-Ribitol 5-phosphate <=> Diphosphate + CDP-ribitol (R02921, EC 2.7.7.40). Catalysed by ribitol-5-phosphate 2-dehydrogenase (NADP+) / D-ribitol-5-phosphate cytidylyltransferase: ispD (LXN10_05605).
- 5-Aminopentanoate <=> 5-Oxopentanoate. 5-Aminopentanoate + 2-Oxoglutarate <=> 5-Oxopentanoate + L-Glutamate (R02274, EC 2.6.1.48). Catalysed by 4-aminobutyrate aminotransferase / (S)-3-amino-2-methylpropionate transaminase / 5-aminovalerate transaminase: gabT (LXN10_06325).
- (S)-2-Hydroxyglutarate <=> 2-Oxoglutarate. (S)-2-Hydroxyglutarate + Quinone <=> 2-Oxoglutarate + Hydroquinone (R12217, EC 1.1.5.13). Catalysed by (S)-2-hydroxyglutarate dehydrogenase: lhgO (LXN10_12400).
- Precorrin 2 <=> Precorrin 3A. S-Adenosyl-L-methionine + Precorrin 2 <=> S-Adenosyl-L-homocysteine + Precorrin 3A + H+ (R03948, EC 2.1.1.130). Catalysed by precorrin-2/cobalt-factor-2 C20-methyltransferase: LXN10_01615.
- Precorrin 3B <=> Precorrin 4. S-Adenosyl-L-methionine + Precorrin 3B <=> S-Adenosyl-L-homocysteine + Precorrin 4 (R05180, EC 2.1.1.131). Catalysed by precorrin-3B C17-methyltransferase / cobalt-factor III methyltransferase: LXN10_01580.
- Precorrin 4 <=> Precorrin 5. S-Adenosyl-L-methionine + Precorrin 4 <=> S-Adenosyl-L-homocysteine + Precorrin 5 (R05181, EC 2.1.1.133). Catalysed by precorrin-4/cobalt-precorrin-4 C11-methyltransferase: cobM.
- Precorrin 6Y <=> Precorrin 8X. 2 S-Adenosyl-L-methionine + Precorrin 6Y <=> 2 S-Adenosyl-L-homocysteine + Precorrin 8X + CO2 (R05149, EC 2.1.1.132). Catalysed by precorrin-6B C5,15-methyltransferase / cobalt-precorrin-6B C5,C15-methyltransferase: cbiT.
- 2-Phosphoglycolate <=> Glycolate. 2-Phosphoglycolate + H2O <=> Glycolate + Orthophosphate (R01334, EC 3.1.3.18). Catalysed by phosphoglycolate phosphatase: LXN10_06355.
- Glycine <=> Ammonia. Glycine + Tetrahydrofolate + NAD+ <=> 5,10-Methylenetetrahydrofolate + Ammonia + CO2 + NADH + H+ (R01221, EC 1.4.1.27). Catalysed by dihydrolipoyl dehydrogenase: lpdA.
- GTP <=> 2,5-Diamino-6-(5-phospho-D-ribosylamino)pyrimidin-4(3H)-one. GTP + 4 H2O <=> Formate + 2,5-Diamino-6-(5-phospho-D-ribosylamino)pyrimidin-4(3H)-one + 2 Orthophosphate (R00425, EC 3.5.4.25). Catalysed by GTP cyclohydrolase II: ribA (LXN10_14890).
- 2,5-Diamino-6-(5-phospho-D-ribosylamino)pyrimidin-4(3H)-one <=> 5-Amino-6-(5'-phosphoribosylamino)uracil. 2,5-Diamino-6-(5-phospho-D-ribosylamino)pyrimidin-4(3H)-one + H2O <=> 5-Amino-6-(5'-phosphoribosylamino)uracil + Ammonia (R03459, EC 3.5.4.26). Catalysed by diaminohydroxyphosphoribosylaminopyrimidine deaminase / 5-amino-6-(5-phosphoribosylamino)uracil reductase: ribD (LXN10_08990).
- 5-Amino-6-(5'-phosphoribosylamino)uracil <=> 5-Amino-6-(5'-phospho-D-ribitylamino)uracil. 5-Amino-6-(5'-phospho-D-ribitylamino)uracil + NADP+ <=> 5-Amino-6-(5'-phosphoribosylamino)uracil + NADPH + H+ (R03458, EC 1.1.1.193). Catalysed by diaminohydroxyphosphoribosylaminopyrimidine deaminase / 5-amino-6-(5-phosphoribosylamino)uracil reductase: ribD.
- 5-Amino-6-(1-D-ribitylamino)uracil + L-3,4-Dihydroxybutan-2-one 4-phosphate <=> 6,7-Dimethyl-8-(D-ribityl)lumazine. 5-Amino-6-(1-D-ribitylamino)uracil + L-3,4-Dihydroxybutan-2-one 4-phosphate <=> 6,7-Dimethyl-8-(D-ribityl)lumazine + 2 H2O + Orthophosphate (R04457, EC 2.5.1.78). Catalysed by 6,7-dimethyl-8-ribityllumazine synthase: ribH (LXN10_02135).
- Adenylyl-[sulfur-carrier protein] <=> Thiocarboxy-[sulfur-carrier protein]. [Enzyme]-S-sulfanylcysteine + Adenylyl-[sulfur-carrier protein] + Reduced acceptor <=> AMP + Thiocarboxy-[sulfur-carrier protein] + [Enzyme]-cysteine + Acceptor (R07461, EC 2.8.1.4). Catalysed by tRNA uracil 4-sulfurtransferase: thiI (LXN10_14500).
- Demethylmenaquinol <=> Menaquinol. Demethylmenaquinol + S-Adenosyl-L-methionine <=> Menaquinol + S-Adenosyl-L-homocysteine (R09736, EC 2.1.1.163). Catalysed by demethylmenaquinone methyltransferase / 2-methoxy-6-polyprenyl-1,4-benzoquinol methylase: ubiE (LXN10_09900).
- 2-Methoxy-6-all-trans-polyprenyl-1,4-benzoquinol <=> 5-Methoxy-2-methyl-3-(all-trans-polyprenyl)benzene-1,4-diol. S-Adenosyl-L-methionine + 2-Methoxy-6-all-trans-polyprenyl-1,4-benzoquinol <=> S-Adenosyl-L-homocysteine + 5-Methoxy-2-methyl-3-(all-trans-polyprenyl)benzene-1,4-diol (R09737, EC 2.1.1.201). Catalysed by demethylmenaquinone methyltransferase / 2-methoxy-6-polyprenyl-1,4-benzoquinol methylase: ubiE.
- L-Homoserine <=> O-Succinyl-L-homoserine. Succinyl-CoA + L-Homoserine <=> CoA + O-Succinyl-L-homoserine (R01777, EC 2.3.1.46). Catalysed by homoserine O-succinyltransferase/O-acetyltransferase: metA (LXN10_10655).
- O-Succinyl-L-homoserine <=> L-Cystathionine. O-Succinyl-L-homoserine + L-Cysteine <=> L-Cystathionine + Succinate (R03260, EC 2.5.1.48). Catalysed by cystathionine gamma-synthase: LXN10_07865.
- L-Homoserine <=> O-Phospho-L-homoserine. ATP + L-Homoserine <=> ADP + O-Phospho-L-homoserine (R01771, EC 2.7.1.39). Catalysed by homoserine kinase: thrB (LXN10_08960).
- L-Homocysteine <=> L-Methionine. 5-Methyltetrahydrofolate + L-Homocysteine <=> Tetrahydrofolate + L-Methionine (R00946, EC 2.1.1.13). Catalysed by 5-methyltetrahydrofolate--homocysteine methyltransferase: metH (LXN10_07925).
- L-Homocysteine <=> L-Methionine. 5-Methyltetrahydropteroyltri-L-glutamate + L-Homocysteine <=> Tetrahydropteroyltri-L-glutamate + L-Methionine (R04405, EC 2.1.1.14). Catalysed by 5-methyltetrahydropteroyltriglutamate--homocysteine methyltransferase: metE (LXN10_09145).
- Adenosyl cobyrinate a,c diamide <=> Adenosyl cobyrinate hexaamide. Adenosyl cobyrinate a,c diamide + 4 L-Glutamine + 4 ATP + 4 H2O <=> Adenosyl cobyrinate hexaamide + 4 L-Glutamate + 4 Orthophosphate + 4 ADP (R05225, EC 6.3.5.10). Catalysed by adenosylcobyric acid synthase: LXN10_15490.
- Adenosyl cobyrinate hexaamide <=> Adenosyl cobinamide. ATP + Adenosyl cobyrinate hexaamide + (R)-1-Aminopropan-2-ol <=> ADP + Orthophosphate + Adenosyl cobinamide (R07302, EC 6.3.1.10). Catalysed by adenosylcobinamide-phosphate synthase: cbiB (LXN10_15525).
- Adenosyl cobinamide <=> Adenosyl cobinamide phosphate. Adenosyl cobinamide + ATP <=> Adenosyl cobinamide phosphate + ADP (R05221, EC 2.7.1.156). Catalysed by adenosylcobinamide kinase / adenosylcobinamide-phosphate guanylyltransferase: LXN10_15495.
- Adenosyl cobinamide <=> Adenosyl cobinamide phosphate. Adenosyl cobinamide + GTP <=> Adenosyl cobinamide phosphate + GDP (R06558, EC 2.7.1.156). Catalysed by adenosylcobinamide kinase / adenosylcobinamide-phosphate guanylyltransferase: LXN10_15495.
- Adenosyl cobyrinate hexaamide <=> Adenosyl cobinamide phosphate. Adenosyl cobyrinate hexaamide + D-1-Aminopropan-2-ol O-phosphate + ATP <=> Adenosyl cobinamide phosphate + ADP + Orthophosphate (R06529, EC 6.3.1.10). Catalysed by adenosylcobinamide-phosphate synthase: cbiB.
- Adenosyl cobinamide phosphate <=> Adenosine-GDP-cobinamide. Adenosyl cobinamide phosphate + GTP <=> Adenosine-GDP-cobinamide + Diphosphate (R05222, EC 2.7.7.62). Catalysed by adenosylcobinamide kinase / adenosylcobinamide-phosphate guanylyltransferase: LXN10_15495.
- 3,4-Dihydroxy-L-phenylalanine <=> 4,5-seco-Dopa. 3,4-Dihydroxy-L-phenylalanine + Oxygen <=> 4,5-seco-Dopa (R08836, EC 1.13.11.-). Catalysed by 4,5-DOPA dioxygenase extradiol: LXN10_07765.
- Coproporphyrin III <=> Fe-coproporphyrin III. Fe-coproporphyrin III + 2 H+ <=> Coproporphyrin III + Fe2+ (R11329, EC 4.99.1.9). Catalysed by protoporphyrin/coproporphyrin ferrochelatase: hemH.
- D-Glyceraldehyde 3-phosphate + Pyruvate <=> 1-Deoxy-D-xylulose 5-phosphate. Pyruvate + D-Glyceraldehyde 3-phosphate <=> 1-Deoxy-D-xylulose 5-phosphate + CO2 (R05636, EC 2.2.1.7). Catalysed by 1-deoxy-D-xylulose-5-phosphate synthase: dxs (LXN10_08680).
- 1-Deoxy-D-xylulose 5-phosphate <=> 2-C-Methyl-D-erythritol 4-phosphate. 2-C-Methyl-D-erythritol 4-phosphate + NADP+ <=> 1-Deoxy-D-xylulose 5-phosphate + NADPH + H+ (R05688, EC 1.1.1.267). Catalysed by 1-deoxy-D-xylulose-5-phosphate reductoisomerase: dxr (LXN10_08155).
- 2-C-Methyl-D-erythritol 2,4-cyclodiphosphate <=> 1-Hydroxy-2-methyl-2-butenyl 4-diphosphate. 2-C-Methyl-D-erythritol 2,4-cyclodiphosphate + 2 Reduced ferredoxin <=> 1-Hydroxy-2-methyl-2-butenyl 4-diphosphate + H2O + 2 Oxidized ferredoxin (R08689, EC 1.17.7.1). Catalysed by (E)-4-hydroxy-3-methylbut-2-enyl-diphosphate synthase: ispG (LXN10_11220).
- 2-C-Methyl-D-erythritol 2,4-cyclodiphosphate <=> 1-Hydroxy-2-methyl-2-butenyl 4-diphosphate. 1-Hydroxy-2-methyl-2-butenyl 4-diphosphate + H2O + Oxidized flavodoxin <=> 2-C-Methyl-D-erythritol 2,4-cyclodiphosphate + Reduced flavodoxin (R10859, EC 1.17.7.3). Catalysed by (E)-4-hydroxy-3-methylbut-2-enyl-diphosphate synthase: ispG.
- Indoleglycerol phosphate <=> Indole. Indoleglycerol phosphate <=> Indole + D-Glyceraldehyde 3-phosphate (R02340, EC 4.2.1.20). Catalysed by tryptophan synthase alpha chain: trpA.
- Pantetheine 4'-phosphate <=> Dephospho-CoA. ATP + Pantetheine 4'-phosphate <=> Diphosphate + Dephospho-CoA (R03035, EC 2.7.7.3). Catalysed by pantetheine-phosphate adenylyltransferase: coaD (LXN10_00510).
- Nitrogen <=> Ammonia. 16 ATP + Nitrogen + 8 Reduced ferredoxin + 8 H+ + 16 H2O <=> 16 Orthophosphate + 16 ADP + 8 Oxidized ferredoxin + 2 Ammonia + Hydrogen (R05185, EC 1.18.6.1). Catalysed by nitrogenase molybdenum-iron protein alpha chain: nifD (LXN10_06895); nitrogenase iron protein NifH: nifH (LXN10_06905).
- Nitrous oxide <=> Nitrogen. Nitrogen + 2 Ferricytochrome c + H2O <=> Nitrous oxide + 2 Ferrocytochrome c + 2 H+ (R02804, EC 1.7.2.4). Catalysed by nitrous-oxide reductase: nosZ (LXN10_13845).
- 2-Dehydro-3-deoxy-D-arabino-heptonate 7-phosphate <=> 3-Dehydroquinate. 2-Dehydro-3-deoxy-D-arabino-heptonate 7-phosphate <=> 3-Dehydroquinate + Orthophosphate (R03083, EC 4.2.3.4). Catalysed by 3-dehydroquinate synthase: aroB (LXN10_14265).
- 3-Dehydroquinate <=> 3-Dehydroshikimate. 3-Dehydroquinate <=> 3-Dehydroshikimate + H2O (R03084, EC 4.2.1.10). Catalysed by 3-dehydroquinate dehydratase II: aroQ (LXN10_10325).
- Shikimate 3-phosphate <=> 5-O-(1-Carboxyvinyl)-3-phosphoshikimate. Phosphoenolpyruvate + Shikimate 3-phosphate <=> Orthophosphate + 5-O-(1-Carboxyvinyl)-3-phosphoshikimate (R03460, EC 2.5.1.19). Catalysed by 3-phosphoshikimate 1-carboxyvinyltransferase: aroA (LXN10_09015).
- 5-O-(1-Carboxyvinyl)-3-phosphoshikimate <=> Chorismate. 5-O-(1-Carboxyvinyl)-3-phosphoshikimate <=> Chorismate + Orthophosphate (R01714, EC 4.2.3.5). Catalysed by chorismate synthase: aroC (LXN10_02540).
- Acetyl phosphate <=> Acetyl-CoA. Acetyl-CoA + Orthophosphate <=> CoA + Acetyl phosphate (R00230, EC 2.3.1.8). Catalysed by phosphate acetyltransferase: pta (LXN10_10350).
- 10-Formyltetrahydrofolate <=> 5,10-Methenyltetrahydrofolate. 5,10-Methenyltetrahydrofolate + H2O <=> 10-Formyltetrahydrofolate + H+ (R01655, EC 3.5.4.9). Catalysed by methylenetetrahydrofolate dehydrogenase (NADP+) / methenyltetrahydrofolate cyclohydrolase: folD (LXN10_11115).
- 5,10-Methenyltetrahydrofolate <=> 5,10-Methylenetetrahydrofolate. 5,10-Methylenetetrahydrofolate + NADP+ <=> 5,10-Methenyltetrahydrofolate + NADPH (R01220, EC 1.5.1.5). Catalysed by methylenetetrahydrofolate dehydrogenase (NADP+) / methenyltetrahydrofolate cyclohydrolase: folD.
- O-Phospho-4-hydroxy-L-threonine <=> 2-Amino-3-oxo-4-phosphonooxybutyrate. O-Phospho-4-hydroxy-L-threonine + NAD+ <=> 2-Amino-3-oxo-4-phosphonooxybutyrate + NADH + H+ (R05681, EC 1.1.1.262). Catalysed by 4-hydroxythreonine-4-phosphate dehydrogenase: pdxA (LXN10_11180).
- 2-Amino-3-oxo-4-phosphonooxybutyrate <=> 3-Amino-2-oxopropyl phosphate. 2-Amino-3-oxo-4-phosphonooxybutyrate <=> 3-Amino-2-oxopropyl phosphate + CO2 (R07406, EC 1.1.1.262). Catalysed by 4-hydroxythreonine-4-phosphate dehydrogenase: pdxA.
- Pyridoxine phosphate <=> Pyridoxal phosphate. Pyridoxine phosphate + Oxygen <=> Hydrogen peroxide + Pyridoxal phosphate (R00278, EC 1.4.3.5). Catalysed by pyridoxamine 5'-phosphate oxidase: pdxH (LXN10_14650).
- IMP <=> Inosine. IMP + H2O <=> Inosine + Orthophosphate (R01126, EC 3.1.3.5). Catalysed by 5'/3'-nucleotidase: surE (LXN10_06150).
- AMP <=> Adenosine. AMP + H2O <=> Adenosine + Orthophosphate (R00183, EC 3.1.3.5). Catalysed by 5'/3'-nucleotidase: surE.
- UDP-N-acetyl-alpha-D-glucosamine <=> UDP-2-acetamido-2,6-dideoxy-beta-L-arabino-hexos-4-ulose. UDP-N-acetyl-alpha-D-glucosamine <=> UDP-2-acetamido-2,6-dideoxy-beta-L-arabino-hexos-4-ulose + H2O (R09697, EC 4.2.1.115). Catalysed by UDP-N-acetylglucosamine 4,6-dehydratase: pseB (LXN10_05660).
- Carbamoyl phosphate <=> N-Carbamoyl-L-aspartate. Carbamoyl phosphate + L-Aspartate <=> Orthophosphate + N-Carbamoyl-L-aspartate (R01397, EC 2.1.3.2). Catalysed by aspartate carbamoyltransferase catalytic subunit: LXN10_04730.
- N-Carbamoyl-L-aspartate <=> (S)-Dihydroorotate. (S)-Dihydroorotate + H2O <=> N-Carbamoyl-L-aspartate (R01993, EC 3.5.2.3). Catalysed by dihydroorotase: pyrC (LXN10_05245).
- Orotate + 5-Phospho-alpha-D-ribose 1-diphosphate <=> Orotidine 5'-phosphate. Orotidine 5'-phosphate + Diphosphate <=> Orotate + 5-Phospho-alpha-D-ribose 1-diphosphate (R01870, EC 2.4.2.10). Catalysed by orotate phosphoribosyltransferase: pyrE (LXN10_06255).
- Orotidine 5'-phosphate <=> UMP. Orotidine 5'-phosphate <=> UMP + CO2 (R00965, EC 4.1.1.23). Catalysed by orotidine-5'-phosphate decarboxylase: pyrF (LXN10_02125).
- 8-Amino-7-oxononanoate <=> 7,8-Diaminononanoate. S-Adenosyl-L-methionine + 8-Amino-7-oxononanoate <=> S-Adenosyl-4-methylthio-2-oxobutanoate + 7,8-Diaminononanoate (R03231, EC 2.6.1.62). Catalysed by adenosylmethionine---8-amino-7-oxononanoate aminotransferase: bioA (LXN10_02665).
- 7,8-Diaminononanoate <=> Dethiobiotin. ATP + 7,8-Diaminononanoate + CO2 <=> ADP + Orthophosphate + Dethiobiotin (R03182, EC 6.3.3.3). Catalysed by dethiobiotin synthetase: bioD (LXN10_02985).
- (S)-Allantoin <=> Allantoate. (S)-Allantoin + H2O <=> Allantoate (R02425, EC 3.5.2.5). Catalysed by allantoinase: puuE (LXN10_11735).
- Allantoate <=> Urea. Allantoate + H2O <=> (S)-Ureidoglycolate + Urea (R02422, EC 3.5.3.4). Catalysed by allantoicase: alc (LXN10_11740).
- L-Threonine <=> 2-Oxobutanoate. L-Threonine <=> 2-Oxobutanoate + Ammonia (R00996, EC 4.3.1.19). Catalysed by threonine dehydratase: ilvA (LXN10_09140).
- Chorismate <=> 3-[(1-Carboxyvinyl)oxy]benzoate. Chorismate <=> 3-[(1-Carboxyvinyl)oxy]benzoate + H2O (R10666, EC 4.2.1.151). Catalysed by chorismate dehydratase: LXN10_03830.
- 3-[(1-Carboxyvinyl)oxy]benzoate <=> 6-Amino-6-deoxyfutalosine. S-Adenosyl-L-methionine + 3-[(1-Carboxyvinyl)oxy]benzoate + H2O <=> 6-Amino-6-deoxyfutalosine + L-Methionine + HCO3- (R10667, EC 2.5.1.120). Catalysed by aminodeoxyfutalosine synthase: mqnE (LXN10_04955).
- 2,4-Bis(acetamido)-2,4,6-trideoxy-beta-L-altropyranose <=> Pseudaminic acid. 2,4-Bis(acetamido)-2,4,6-trideoxy-beta-L-altropyranose + Phosphoenolpyruvate + H2O <=> Pseudaminic acid + Orthophosphate (R09841, EC 2.5.1.97). Catalysed by pseudaminic acid synthase: pseI (LXN10_05630).
- (2R)-3-Sulfolactate <=> 3-Sulfopyruvate. (2R)-3-Sulfolactate + NAD+ <=> 3-Sulfopyruvate + NADH + H+ (R07136, EC 1.1.1.37). Catalysed by malate dehydrogenase: mdh.
- L-2,4-Diaminobutanoate <=> N(gamma)-Acetyldiaminobutyrate. L-2,4-Diaminobutanoate + Acetyl-CoA <=> N(gamma)-Acetyldiaminobutyrate + CoA (R06978, EC 2.3.1.178). Catalysed by L-2,4-diaminobutyric acid acetyltransferase: ectA (LXN10_03010).
- L-Tyrosine <=> 3-(4-Hydroxyphenyl)pyruvate. L-Tyrosine + 2-Oxoglutarate <=> 3-(4-Hydroxyphenyl)pyruvate + L-Glutamate (R00734, EC 2.6.1.9). Catalysed by histidinol-phosphate aminotransferase: hisC.
- 3-Oxopropanoate <=> Acetyl-CoA. 3-Oxopropanoate + CoA + NAD+ <=> Acetyl-CoA + CO2 + NADH + H+ (R00705, EC 1.2.1.18, 1.2.1.27). Catalysed by malonate-semialdehyde dehydrogenase (acetylating) / methylmalonate-semialdehyde dehydrogenase: LXN10_04260.
- 3-Oxopropanoate <=> Acetyl-CoA. 3-Oxopropanoate + CoA + NADP+ <=> Acetyl-CoA + CO2 + NADPH + H+ (R00706, EC 1.2.1.18). Catalysed by malonate-semialdehyde dehydrogenase (acetylating) / methylmalonate-semialdehyde dehydrogenase: LXN10_04260.
- O-Phospho-L-homoserine <=> L-Threonine. O-Phospho-L-homoserine + H2O <=> L-Threonine + Orthophosphate (R01466, EC 4.2.3.1). Catalysed by threonine synthase: thrC (LXN10_09115).
- Dephospho-CoA <=> CoA. ATP + Dephospho-CoA <=> ADP + CoA (R00130, EC 2.7.1.24). Catalysed by dephospho-CoA kinase: coaE (LXN10_07745).
- Nitrate <=> Nitrite. 2 Ferrocytochrome + Nitrate <=> 2 Ferricytochrome + Nitrite + H2O (R03071, EC 1.9.6.1). Catalysed by nitrate reductase (cytochrome): napA.
- Acetoacetate <=> (R)-3-Hydroxybutanoate. (R)-3-Hydroxybutanoate + NAD+ <=> Acetoacetate + NADH + H+ (R01361, EC 1.1.1.30). Catalysed by 3-hydroxybutyrate dehydrogenase: LXN10_04275.
- GTP <=> (8S)-3',8-Cyclo-7,8-dihydroguanosine 5'-triphosphate. GTP + S-Adenosyl-L-methionine + Reduced acceptor <=> (8S)-3',8-Cyclo-7,8-dihydroguanosine 5'-triphosphate + 5'-Deoxyadenosine + L-Methionine + Acceptor (R09394, EC 4.1.99.22). Catalysed by GTP 3',8-cyclase: moaA (LXN10_09495).
- (8S)-3',8-Cyclo-7,8-dihydroguanosine 5'-triphosphate <=> Precursor Z. (8S)-3',8-Cyclo-7,8-dihydroguanosine 5'-triphosphate + H2O <=> Precursor Z + Diphosphate (R11372, EC 4.6.1.17). Catalysed by cyclic pyranopterin monophosphate synthase: moaC (LXN10_06175).
- Molybdopterin <=> Adenylated molybdopterin. ATP + Molybdopterin <=> Diphosphate + Adenylated molybdopterin (R09726, EC 2.7.7.75). Catalysed by molybdopterin adenylyltransferase: mog (LXN10_14290).
- L-Serine <=> Pyruvate. L-Serine <=> Pyruvate + Ammonia (R00220, EC 4.3.1.19). Catalysed by threonine dehydratase: ilvA.
- 8-Amino-7-(carboxyamino)nonanoate <=> Dethiobiotin. 8-Amino-7-(carboxyamino)nonanoate + ATP <=> Dethiobiotin + ADP + Orthophosphate (R12934, EC 6.3.3.3). Catalysed by dethiobiotin synthetase: bioD.
- dTDP-glucose <=> dTDP-4-oxo-6-deoxy-D-glucose. dTDP-glucose <=> dTDP-4-oxo-6-deoxy-D-glucose + H2O (R06513, EC 4.2.1.46). Catalysed by dTDP-glucose 4,6-dehydratase: rfbB (LXN10_03475).
- GDP-mannose <=> GDP-4-dehydro-6-deoxy-D-mannose. GDP-mannose <=> GDP-4-dehydro-6-deoxy-D-mannose + H2O (R00888, EC 4.2.1.47). Catalysed by GDPmannose 4,6-dehydratase: LXN10_05595.
- L-Glutamate <=> L-Glutamyl 5-phosphate. ATP + L-Glutamate <=> ADP + L-Glutamyl 5-phosphate (R00239, EC 2.7.2.11). Catalysed by glutamate 5-kinase: proB (LXN10_02495).
- Sulfate <=> Adenylyl sulfate. ATP + Sulfate <=> Diphosphate + Adenylyl sulfate (R00529, EC 2.7.7.4). Catalysed by sulfate adenylyltransferase subunit 1: cysN (LXN10_06450); sulfate adenylyltransferase subunit 2: cysD (LXN10_06445).
- (R)-2-Methylmalate <=> 2-Methylmaleate. (R)-2-Methylmalate <=> 2-Methylmaleate + H2O (R03896, EC 4.2.1.35). Catalysed by 3-isopropylmalate/(R)-2-methylmalate dehydratase large subunit: LXN10_08110.
- 2-Methylmaleate <=> D-erythro-3-Methylmalate. 2-Methylmaleate + H2O <=> D-erythro-3-Methylmalate (R03898, EC 4.2.1.35). Catalysed by 3-isopropylmalate/(R)-2-methylmalate dehydratase large subunit: LXN10_08110.
- D-erythro-3-Methylmalate <=> 2-Oxobutanoate. 2-Oxobutanoate + CO2 + NADH + H+ <=> D-erythro-3-Methylmalate + NAD+ (R00994, EC 1.1.1.85). Catalysed by 3-isopropylmalate dehydrogenase: leuB.
- Dihydrolipoylprotein <=> Lipoylprotein. Dihydrolipoylprotein + NAD+ <=> Lipoylprotein + NADH + H+ (R03815, EC 1.8.1.4). Catalysed by dihydrolipoyl dehydrogenase: lpdA.
- UDP-alpha-D-galactose <=> UDP-glucose. UDP-glucose <=> UDP-alpha-D-galactose (R00291, EC 5.1.3.2). Catalysed by UDP-glucose 4-epimerase: galE (LXN10_03505).
- GMP <=> Guanosine. GMP + H2O <=> Guanosine + Orthophosphate (R01227, EC 3.1.3.5). Catalysed by 5'/3'-nucleotidase: surE.
- 4-Amino-5-hydroxymethyl-2-methylpyrimidine <=> 4-Amino-2-methyl-5-(phosphooxymethyl)pyrimidine. ATP + 4-Amino-5-hydroxymethyl-2-methylpyrimidine <=> ADP + 4-Amino-2-methyl-5-(phosphooxymethyl)pyrimidine (R03471, EC 2.7.1.49). Catalysed by hydroxymethylpyrimidine/phosphomethylpyrimidine kinase: thiD.
- Chorismate <=> Prephenate (R01715, EC 5.4.99.5). Catalysed by chorismate mutase / prephenate dehydratase: pheA (LXN10_08670).
- Prephenate <=> Phenylpyruvate. Prephenate <=> Phenylpyruvate + H2O + CO2 (R01373, EC 4.2.1.51). Catalysed by chorismate mutase / prephenate dehydratase: pheA.
- Phenylpyruvate <=> L-Phenylalanine. L-Phenylalanine + 2-Oxoglutarate <=> Phenylpyruvate + L-Glutamate (R00694, EC 2.6.1.9). Catalysed by histidinol-phosphate aminotransferase: hisC.
- 4-Aminobutanoate <=> Succinate semialdehyde. 4-Aminobutanoate + 2-Oxoglutarate <=> Succinate semialdehyde + L-Glutamate (R01648, EC 2.6.1.19). Catalysed by 4-aminobutyrate aminotransferase / (S)-3-amino-2-methylpropionate transaminase / 5-aminovalerate transaminase: gabT.
- L-Arogenate <=> L-Phenylalanine. L-Arogenate <=> L-Phenylalanine + H2O + CO2 (R00691, EC 4.2.1.51). Catalysed by chorismate mutase / prephenate dehydratase: pheA.
- D-Glucose 1-phosphate <=> D-Glucose 6-phosphate (R08639, EC 5.4.2.2). Catalysed by phosphoglucomutase: pgm.
- UDP-N-acetyl-alpha-D-glucosamine <=> UDP-N-acetyl-D-mannosamine (R00420, EC 5.1.3.14). Catalysed by UDP-N-acetylglucosamine 2-epimerase (non-hydrolysing): wecB (LXN10_03435).
- Ubiquinone + NADH + H+ => Ubiquinol + NAD+. Ubiquinone + NADH + H+ + 4 H+ <=> Ubiquinol + NAD+ + 4 H+ (R11945, EC 7.1.1.2). Catalysed by NADH-quinone oxidoreductase subunit D: nuoD (LXN10_05775); NADH-quinone oxidoreductase subunit I: nuoI (LXN10_05750); NADH-quinone oxidoreductase subunit K: nuoK (LXN10_04140), nuoK (LXN10_05740); NADH-quinone oxidoreductase subunit L: nuoL (LXN10_04145), nuoL (LXN10_05735); NADH-quinone oxidoreductase subunit M: LXN10_04150.
